Path2Models BMID000000141287: Isoquinoline alkaloid biosynthesis
Organism: Chlamydophila pneumoniae CWL029
2 reactions and 2 genes.
The model assigns no subsystems; reactions are grouped by the KEGG pathway of their KEGG reaction, so a group may be only a fragment of its pathway. Arrows are two-way because the pipeline did not curate directions.

reaction | equation | compartment | EC | gene rule | PMID
MNXR32524_i: L-tyrosine:2-oxoglutarate aminotransferase | 2-oxoglutarate + L-tyrosine zwitterion ⇌ 3-(4-hydroxyphenyl)pyruvate + L-glutamate | intracellular | 2.6.1.1, 2.6.1.5, 2.6.1.57, 2.6.1.9 | CPn0740 or MetaCyc_GHEY_772_MONOMER | -
MNXR14134_i: L-Tyrosine:oxygen oxidoreductase (deaminating) | H(+) + H2O + dioxygen + L-tyrosine zwitterion ⇌ H(+) + NH4(+) + 3-(4-hydroxyphenyl)pyruvate + hydrogen peroxide | intracellular | 1.4.3.2 | CPn0740 | -